Inositol phosphate metabolism - Pectobacterium parmentieri SCC3193
KEGG pathway pec00562
Organism: Pectobacterium parmentieri SCC3193 (Prokaryotes > Bacteria > Enterobacteria > Pectobacterium)
Genes are placed on KEGG's reference pathway by orthology. The organism may not use every step.
Class: Metabolism > Carbohydrate metabolism

## Reactions
* 1D-myo-Inositol 3-phosphate => myo-Inositol. 1D-myo-Inositol 3-phosphate + H2O <=> myo-Inositol + Orthophosphate (R01187, EC 3.1.3.25). Catalysed by myo-inositol-1(or 4)-monophosphatase: W5S_1151.
* Inositol 1-phosphate => myo-Inositol. Inositol 1-phosphate + H2O <=> myo-Inositol + Orthophosphate (R01185, EC 3.1.3.25). Catalysed by myo-inositol-1(or 4)-monophosphatase: W5S_1151.
* myo-Inositol <=> 2,4,6/3,5-Pentahydroxycyclohexanone. myo-Inositol + NAD+ <=> 2,4,6/3,5-Pentahydroxycyclohexanone + NADH + H+ (R01183, EC 1.1.1.18). Catalysed by myo-inositol 2-dehydrogenase / D-chiro-inositol 1-dehydrogenase: W5S_0941, W5S_2985.
* 2,4,6/3,5-Pentahydroxycyclohexanone <=> 3D-3,5/4-Trihydroxycyclohexane-1,2-dione. 2,4,6/3,5-Pentahydroxycyclohexanone <=> 3D-3,5/4-Trihydroxycyclohexane-1,2-dione + H2O (R02782, EC 4.2.1.44). Catalysed by inosose dehydratase: W5S_2979.
* 3D-3,5/4-Trihydroxycyclohexane-1,2-dione => 5-Deoxy-D-glucuronate. 3D-3,5/4-Trihydroxycyclohexane-1,2-dione + H2O <=> 5-Deoxy-D-glucuronate (R08603, EC 3.7.1.22). Catalysed by 3D-(3,5/4)-trihydroxycyclohexane-1,2-dione acylhydrolase (decyclizing): W5S_2986.
* 5-Deoxy-D-glucuronate <=> 2-Deoxy-5-keto-D-gluconic acid (R08503, EC 5.3.1.30). Catalysed by 5-deoxy-glucuronate isomerase: W5S_2978.
* 2-Deoxy-5-keto-D-gluconic acid => 2-Deoxy-5-keto-D-gluconic acid 6-phosphate. 2-Deoxy-5-keto-D-gluconic acid + ATP <=> 2-Deoxy-5-keto-D-gluconic acid 6-phosphate + ADP (R05661, EC 2.7.1.92). Catalysed by 5-dehydro-2-deoxygluconokinase: W5S_2980.
* 3-Oxopropanoate => Acetyl-CoA. 3-Oxopropanoate + CoA + NAD+ <=> Acetyl-CoA + CO2 + NADH + H+ (R00705, EC 1.2.1.18, 1.2.1.27). Catalysed by malonate-semialdehyde dehydrogenase (acetylating) / methylmalonate-semialdehyde dehydrogenase: W5S_2987.
* 3-Oxopropanoate => Acetyl-CoA. 3-Oxopropanoate + CoA + NADP+ <=> Acetyl-CoA + CO2 + NADPH + H+ (R00706, EC 1.2.1.18). Catalysed by malonate-semialdehyde dehydrogenase (acetylating) / methylmalonate-semialdehyde dehydrogenase: W5S_2987.
* Glycerone phosphate => D-Glyceraldehyde 3-phosphate. D-Glyceraldehyde 3-phosphate <=> Glycerone phosphate (R01015, EC 5.3.1.1). Catalysed by triosephosphate isomerase (TIM): W5S_0172.
* myo-Inositol 4-phosphate => myo-Inositol. myo-Inositol 4-phosphate + H2O <=> myo-Inositol + Orthophosphate (R01186, EC 3.1.3.25). Catalysed by myo-inositol-1(or 4)-monophosphatase: W5S_1151.
* Phytic acid => Inositol 1,2,3,5,6-pentakisphosphate. Phytic acid + H2O <=> Inositol 1,2,3,5,6-pentakisphosphate + Orthophosphate (R03372, EC 3.1.3.26). Catalysed by 4-phytase / acid phosphatase: W5S_4347.
* 1D-chiro-Inositol <=> 1-Keto-D-chiro-inositol. 1D-chiro-Inositol + NAD+ <=> 1-Keto-D-chiro-inositol + NADH + H+ (R09951, EC 1.1.1.369). Catalysed by myo-inositol 2-dehydrogenase / D-chiro-inositol 1-dehydrogenase: W5S_0941, W5S_2985.
